Path2Models BMID000000141805: Tetracycline biosynthesis
Organism: Streptococcus agalactiae serotype V (strain ATCC BAA-611 / 2603 V/R)
1 reaction and 4 genes.
The model assigns no subsystems; reactions are grouped by the KEGG pathway of their KEGG reaction, so a group may be only a fragment of its pathway. Arrows are two-way because the pipeline did not curate directions.

reaction | equation | compartment | EC | gene rule | PMID
MNXR358_i: Acetyl-CoA:carbon-dioxide ligase (ADP-forming) | H(+) + malonyl-CoA(5-) + ADP + phosphate ⇌ acetyl-CoA(4-) + ATP + bicarbonate | intracellular | 6.4.1.2 | SAG0350 or SAG0352 or SAG0353 or SAG0354 | -

Genes: SAG0350, SAG0352, SAG0353, SAG0354